Pathway: Biosynthesis of nucleotide sugars - Eubacterium callanderi
KEGG pathway elm01250
Organism: Eubacterium callanderi (Prokaryotes > Bacteria > Clostridia > Eubacterium)
Derived from the reference map by orthology, which does not show that the pathway is active here.
Class: Pathway map

[UDP-MurNAc biosynthesis, Fru-6P => UDP-MurNAc (module M00995, complete in this genome)]
1) D-Fructose 6-phosphate => D-Glucosamine 6-phosphate. L-Glutamine + D-Fructose 6-phosphate <=> L-Glutamate + D-Glucosamine 6-phosphate (R00768, EC 2.6.1.16). Catalysed by glutamine---fructose-6-phosphate transaminase (isomerizing): ELI_0478.
2) D-Glucosamine 6-phosphate => alpha-D-Glucosamine 1-phosphate. alpha-D-Glucosamine 1-phosphate <=> D-Glucosamine 6-phosphate (R02060, EC 5.4.2.10). Catalysed by phosphoglucosamine mutase: ELI_2204.
3) alpha-D-Glucosamine 1-phosphate => N-Acetyl-alpha-D-glucosamine 1-phosphate. Acetyl-CoA + alpha-D-Glucosamine 1-phosphate <=> CoA + N-Acetyl-alpha-D-glucosamine 1-phosphate (R05332, EC 2.3.1.157). Catalysed by bifunctional UDP-N-acetylglucosamine pyrophosphorylase / glucosamine-1-phosphate N-acetyltransferase: ELI_3799.
4) N-Acetyl-alpha-D-glucosamine 1-phosphate => UDP-N-acetyl-alpha-D-glucosamine. UTP + N-Acetyl-alpha-D-glucosamine 1-phosphate <=> Diphosphate + UDP-N-acetyl-alpha-D-glucosamine (R00416, EC 2.7.7.23). Catalysed by bifunctional UDP-N-acetylglucosamine pyrophosphorylase / glucosamine-1-phosphate N-acetyltransferase: ELI_3799.
5) UDP-N-acetyl-alpha-D-glucosamine => UDP-N-acetyl-3-(1-carboxyvinyl)-D-glucosamine. Phosphoenolpyruvate + UDP-N-acetyl-alpha-D-glucosamine <=> UDP-N-acetyl-3-(1-carboxyvinyl)-D-glucosamine + Orthophosphate (R00660, EC 2.5.1.7). Catalysed by UDP-N-acetylglucosamine 1-carboxyvinyltransferase: ELI_0147.
6) UDP-N-acetyl-3-(1-carboxyvinyl)-D-glucosamine => UDP-N-acetylmuramate. UDP-N-acetylmuramate + NAD+ <=> UDP-N-acetyl-3-(1-carboxyvinyl)-D-glucosamine + NADH + H+ (R03191, EC 1.3.1.98). Catalysed by UDP-N-acetylmuramate dehydrogenase: ELI_1162. Alternatively: UDP-N-acetylmuramate + NADP+ <=> UDP-N-acetyl-3-(1-carboxyvinyl)-D-glucosamine + NADPH + H+ (R03192, EC 1.3.1.98). Catalysed by UDP-N-acetylmuramate dehydrogenase: ELI_1162.

[UDP-ManNAc3NAcA biosynthesis, UDP-GlcNAc => UDP-ManNAc3NAcA (module M01035, complete in this genome)]
1) UDP-N-acetyl-alpha-D-glucosamine => UDP-N-acetyl-2-amino-2-deoxy-D-glucuronate. UDP-N-acetyl-alpha-D-glucosamine + 2 NAD+ + H2O <=> UDP-N-acetyl-2-amino-2-deoxy-D-glucuronate + 2 NADH + 2 H+ (R00421, EC 1.1.1.136). Catalysed by UDP-N-acetyl-D-glucosamine/UDP-N-acetyl-D-galactosamine dehydrogenase: ELI_2407, ELI_2699, ELI_4555; UDP-N-acetyl-D-glucosamine dehydrogenase: ELI_2562.
2) UDP-N-acetyl-2-amino-2-deoxy-D-glucuronate => UDP-2-acetamido-2-deoxy-alpha-D-ribo-hex-3-uluronate. UDP-N-acetyl-2-amino-2-deoxy-D-glucuronate + NAD+ <=> UDP-2-acetamido-2-deoxy-alpha-D-ribo-hex-3-uluronate + NADH + H+ (R10140, EC 1.1.1.335). Catalysed by UDP-N-acetyl-2-amino-2-deoxyglucuronate dehydrogenase: ELI_2560.
3) UDP-2-acetamido-2-deoxy-alpha-D-ribo-hex-3-uluronate => UDP-2-acetamido-3-amino-2,3-dideoxy-alpha-D-glucuronate. UDP-2-acetamido-2-deoxy-alpha-D-ribo-hex-3-uluronate + L-Glutamate <=> UDP-2-acetamido-3-amino-2,3-dideoxy-alpha-D-glucuronate + 2-Oxoglutarate (R10141, EC 2.6.1.98). Catalysed by UDP-2-acetamido-2-deoxy-ribo-hexuluronate aminotransferase: ELI_2558.
4) UDP-2-acetamido-3-amino-2,3-dideoxy-alpha-D-glucuronate => UDP-2,3-diacetamido-2,3-dideoxy-alpha-D-glucuronate. Acetyl-CoA + UDP-2-acetamido-3-amino-2,3-dideoxy-alpha-D-glucuronate <=> CoA + UDP-2,3-diacetamido-2,3-dideoxy-alpha-D-glucuronate (R10100, EC 2.3.1.201). Catalysed by UDP-2-acetamido-3-amino-2,3-dideoxy-glucuronate N-acetyltransferase: ELI_2559.
5) UDP-2,3-diacetamido-2,3-dideoxy-alpha-D-glucuronate <=> UDP-2,3-diacetamido-2,3-dideoxy-alpha-D-mannuronate (R09600, EC 5.1.3.23). Catalysed by UDP-GlcNAc3NAcA epimerase: ELI_2561.

[dTDP-Qui3NAc biosynthesis, Glc-1P => dTDP-Qui3NAc (module M01024, complete in this genome)]
1) D-Glucose 1-phosphate => dTDP-glucose. dTTP + D-Glucose 1-phosphate <=> Diphosphate + dTDP-glucose (R02328, EC 2.7.7.24). Catalysed by glucose-1-phosphate thymidylyltransferase: ELI_3861.
2) dTDP-glucose => dTDP-4-oxo-6-deoxy-D-glucose. dTDP-glucose <=> dTDP-4-oxo-6-deoxy-D-glucose + H2O (R06513, EC 4.2.1.46). Catalysed by dTDP-glucose 4,6-dehydratase: ELI_3859.
3) dTDP-4-oxo-6-deoxy-D-glucose <=> dTDP-3-oxo-6-deoxy-D-glucose (R06424, EC 5.3.2.4). Catalysed by TDP-4-oxo-6-deoxy-alpha-D-glucose-3,4-oxoisomerase: ELI_1977.
4) dTDP-3-oxo-6-deoxy-D-glucose => dTDP-3-amino-3,6-dideoxy-D-glucose. dTDP-3-oxo-6-deoxy-D-glucose + L-Glutamate <=> dTDP-3-amino-3,6-dideoxy-D-glucose + 2-Oxoglutarate (R06423, EC 2.6.1.89). Catalysed by dTDP-3-amino-3,6-dideoxy-alpha-D-glucopyranose transaminase: ELI_1979.
5) dTDP-3-amino-3,6-dideoxy-D-glucose => dTDP-3-acetamido-3,6-dideoxy-alpha-D-glucose. Acetyl-CoA + dTDP-3-amino-3,6-dideoxy-D-glucose <=> CoA + dTDP-3-acetamido-3,6-dideoxy-alpha-D-glucose (R12549, EC 2.3.1.-). Catalysed by dTDP-D-Quip3N acetylase: ELI_1980.

[dTDP-L-Rha biosynthesis, Glc-1P => dTDP-L-Rha (module M00793, complete in this genome)]
1) D-Glucose 1-phosphate => dTDP-glucose. Reaction R02328 (ELI_3861), as in step 1 of module M01024.
2) dTDP-glucose => dTDP-4-oxo-6-deoxy-D-glucose. Reaction R06513 (ELI_3859), as in step 2 of module M01024.
3) dTDP-4-oxo-6-deoxy-D-glucose <=> dTDP-4-dehydro-beta-L-rhamnose (R06514, EC 5.1.3.13). Catalysed by dTDP-4-dehydrorhamnose 3,5-epimerase: ELI_2395, ELI_3860.
4) dTDP-4-dehydro-beta-L-rhamnose => dTDP-L-rhamnose. dTDP-L-rhamnose + NADP+ <=> dTDP-4-dehydro-beta-L-rhamnose + NADPH + H+ (R02777, EC 1.1.1.133). Catalysed by dTDP-4-dehydrorhamnose reductase: ELI_2689, ELI_3614, ELI_3862.

[UDP-L-FucNAc biosynthesis, UDP-GlcNAc => UDP-L-FucNAc (module M00923, complete in this genome)]
1) UDP-N-acetyl-alpha-D-glucosamine => UDP-2-acetamido-2,6-dideoxy-beta-L-arabino-hexos-4-ulose. UDP-N-acetyl-alpha-D-glucosamine <=> UDP-2-acetamido-2,6-dideoxy-beta-L-arabino-hexos-4-ulose + H2O (R09697, EC 4.2.1.115). Catalysed by UDP-N-acetylglucosamine 4,6-dehydratase: ELI_2690, ELI_4559.
2) UDP-2-acetamido-2,6-dideoxy-beta-L-arabino-hexos-4-ulose <=> UDP-2-acetamido-2,6-dideoxy-beta-L-lyxo-4-hexulose (R12553, EC 1.1.1.367). Catalysed by UDP-2-acetamido-2,6-beta-L-arabino-hexul-4-ose reductase: ELI_4558.
3) UDP-2-acetamido-2,6-dideoxy-beta-L-lyxo-4-hexulose => UDP-2-acetamido-2,6-dideoxy-beta-L-talose. UDP-2-acetamido-2,6-dideoxy-beta-L-lyxo-4-hexulose + NADPH + H+ <=> UDP-2-acetamido-2,6-dideoxy-beta-L-talose + NADP+ (R12552, EC 1.1.1.367). Catalysed by UDP-2-acetamido-2,6-beta-L-arabino-hexul-4-ose reductase: ELI_4558.
4) UDP-2-acetamido-2,6-dideoxy-beta-L-talose <=> UDP-N-acetyl-beta-L-fucosamine (R10676, EC 5.1.3.28). Catalysed by UDP-N-acetyl-L-fucosamine synthase: ELI_4557.

[UDP-GalNAcA biosynthesis, UDP-GlcNAc => UDP-GalNAcA (module M01036, complete in this genome)]
1) UDP-N-acetyl-alpha-D-glucosamine => UDP-N-acetyl-2-amino-2-deoxy-D-glucuronate. Reaction R00421 (ELI_2407, ELI_2699, ELI_4555, ELI_2562), as in step 1 of module M01035.
2) UDP-N-acetyl-2-amino-2-deoxy-D-glucuronate <=> UDP-N-acetyl-D-galactosaminuronic acid (R08706, EC 5.1.3.45). Catalysed by UDP-N-acetylglucosamine/UDP-N-acetyl-alpha-D-glucosaminouronate 4-epimerase: ELI_2406, ELI_2698, ELI_4554.
3) From the substrate of step 1: UDP-N-acetyl-alpha-D-glucosamine <=> UDP-N-acetyl-D-galactosamine (R00418, EC 5.1.3.7). Catalysed by UDP-N-acetylglucosamine/UDP-N-acetyl-alpha-D-glucosaminouronate 4-epimerase: ELI_2406, ELI_2698, ELI_4554.
4) UDP-N-acetyl-D-galactosamine => UDP-N-acetyl-D-galactosaminuronic acid. UDP-N-acetyl-D-galactosamine + 2 NAD+ + H2O <=> UDP-N-acetyl-D-galactosaminuronic acid + 2 NADH + 2 H+ (R06894, EC 1.1.1.-). Catalysed by UDP-N-acetyl-D-glucosamine/UDP-N-acetyl-D-galactosamine dehydrogenase: ELI_2407, ELI_2699, ELI_4555.

[UDP-Glc biosynthesis, Glc => UDP-Glc (module M00549, complete in this genome)]
1) alpha-D-Glucose => alpha-D-Glucose 6-phosphate. ATP + alpha-D-Glucose <=> ADP + alpha-D-Glucose 6-phosphate (R01786, EC 2.7.1.2). Catalysed by glucokinase: ELI_4323.
2) alpha-D-Glucose 6-phosphate => D-Glucose 1-phosphate. D-Glucose 1-phosphate <=> alpha-D-Glucose 6-phosphate (R00959, EC 5.4.2.2). Catalysed by phosphoglucomutase: ELI_4121.
3) D-Glucose 1-phosphate => UDP-glucose. UTP + D-Glucose 1-phosphate <=> Diphosphate + UDP-glucose (R00289, EC 2.7.7.9). Catalysed by UTP--glucose-1-phosphate uridylyltransferase: ELI_4122.

[UDP-GlcA/GalA biosynthesis, UDP-Glc => UDP-GlcA => UDP-GalA (module M00999, complete in this genome)]
1) UDP-glucose => UDP-glucuronate. UDP-glucose + H2O + 2 NAD+ <=> UDP-glucuronate + 2 NADH + 2 H+ (R00286, EC 1.1.1.22). Catalysed by UDPglucose 6-dehydrogenase: ELI_1796, ELI_4123.
2) UDP-glucuronate <=> UDP-D-galacturonate (R01385, EC 5.1.3.6). Catalysed by UDP-glucuronate 4-epimerase: ELI_1795.

[CDP-Abe biosynthesis, Glc-1P => CDP-Abe (module M01030, partly present)]
1) D-Glucose 1-phosphate => CDP-glucose. CTP + D-Glucose 1-phosphate <=> Diphosphate + CDP-glucose (R00956, EC 2.7.7.33). Catalysed by glucose-1-phosphate cytidylyltransferase: ELI_2399.
2) CDP-glucose => CDP-4-dehydro-6-deoxy-D-glucose. CDP-glucose <=> CDP-4-dehydro-6-deoxy-D-glucose + H2O (R02426, EC 4.2.1.45). Catalysed by CDP-glucose 4,6-dehydratase: ELI_2398.
3) CDP-4-dehydro-6-deoxy-D-glucose => CDP-4-dehydro-3,6-dideoxy-D-glucose. CDP-4-dehydro-3,6-dideoxy-D-glucose + NAD+ + H2O <=> CDP-4-dehydro-6-deoxy-D-glucose + NADH + H+ (R03391, EC 1.17.1.1). Catalysed by CDP-4-dehydro-6-deoxyglucose reductase, E1: ELI_2397. Alternatively: CDP-4-dehydro-3,6-dideoxy-D-glucose + NADP+ + H2O <=> CDP-4-dehydro-6-deoxy-D-glucose + NADPH + H+ (R03392, EC 1.17.1.1). Catalysed by CDP-4-dehydro-6-deoxyglucose reductase, E1: ELI_2397.
4) CDP-4-dehydro-3,6-dideoxy-D-glucose => CDP-abequose. Reaction R08711. No gene is listed for this step.

[Further reactions]
- GDP-4-dehydro-6-deoxy-D-mannose => GDP-4-amino-4,6-dideoxy-alpha-D-mannose. GDP-4-amino-4,6-dideoxy-alpha-D-mannose + 2-Oxoglutarate <=> GDP-4-dehydro-6-deoxy-D-mannose + L-Glutamate (R10460, EC 2.6.1.102). Catalysed by perosamine synthetase: ELI_2684.
- dTDP-4-oxo-6-deoxy-D-glucose => dTDP-4-amino-4,6-dideoxy-D-galactose. dTDP-4-amino-4,6-dideoxy-D-galactose + 2-Oxoglutarate <=> dTDP-4-oxo-6-deoxy-D-glucose + L-Glutamate (R04438, EC 2.6.1.59). Catalysed by dTDP-4-amino-4,6-dideoxygalactose transaminase: ELI_1402.
- UDP-glucose <=> UDP-alpha-D-galactose (R00291, EC 5.1.3.2). Catalysed by UDP-glucose 4-epimerase: ELI_2051, ELI_2412, ELI_2572.
- D-Glucose 1-phosphate => ADP-glucose. ATP + D-Glucose 1-phosphate <=> Diphosphate + ADP-glucose (R00948, EC 2.7.7.27). Catalysed by glucose-1-phosphate adenylyltransferase: ELI_3873, ELI_3874.
- alpha-D-Glucose 6-phosphate <=> D-Fructose 6-phosphate (R13199, EC 5.3.1.9). Catalysed by glucose-6-phosphate isomerase: ELI_1509.

[Modules complete in this genome]
- UDP-Glc biosynthesis, Glc => UDP-Glc (M00549)
- dTDP-L-Rha biosynthesis, Glc-1P => dTDP-L-Rha (M00793)
- UDP-L-FucNAc biosynthesis, UDP-GlcNAc => UDP-L-FucNAc (M00923)
- UDP-GlcNAc biosynthesis, prokaryotes, Fru-6P => UDP-GlcNAc (M00909)
- UDP-MurNAc biosynthesis, Fru-6P => UDP-MurNAc (M00995)
- UDP-GalNAcA biosynthesis, UDP-GlcNAc => UDP-GalNAcA (M01036)
- UDP-GlcA/GalA biosynthesis, UDP-Glc => UDP-GlcA => UDP-GalA (M00999)
- UDP-ManNAc3NAcA biosynthesis, UDP-GlcNAc => UDP-ManNAc3NAcA (M01035)
- dTDP-Qui3NAc biosynthesis, Glc-1P => dTDP-Qui3NAc (M01024)
